AGORA2 Salmonella enterica subsp enterica serovar Agona str 64 H 00: Xenobiotics metabolism
Organism: Salmonella enterica subsp enterica serovar Agona str 64 H 00
45 reactions and 41 genes.

1. alcophosphamide:NAD+ oxidoreductase (APOR)
   Aldophosphamide + H+ + NADH <=> Alcophosphamide + NAD+  (cytosol)
   Genes: WP_000152567.1 or WP_000864936.1 or SA64_RS26830 or SA64_RS16905 or SA64_RS23470

2. 2-carboxybenzaldehyde dehydrogenase (CBZALDDH)
   H2O + NAD+ + o-Formylbenzoic acid <=> 2 H+ + NADH + Phthalate  (cytosol)
   Genes: SA64_RS14645 or WP_000799940.1 or WP_001289141.1

3. 2-Hydroxy-6-oxo-6-(2-carboxyphenyl)-hexa-2,4-dienoate hydrolase (HOHDNTH)
   2-Hydroxy-6-oxo-6-(2-carboxyphenyl)-hexa-2,4-dienoate + H2O <=> H+ + 2-Oxopent-4-enoate + Phthalate  (cytosol)
   Genes: SA64_RS21025 or WP_001098923.1

4. 2-Hydroxy-6-oxo-(2-aminophenyl)-hexa-2,4-dienoate benzoylhydrolase (HOAPHDBH)
   2-Hydroxy-6-oxo-(2-aminophenyl)-hexa-2,4-dienoate + H2O <=> anthranilate + H+ + 2-Oxopent-4-enoate  (cytosol)
   Genes: WP_001098923.1 or SA64_RS21025

5. 2-Hydroxy-6-oxo-octa-2,4-dienoate acylhydrolase (HOODAH)
   2-Hydroxy-6-oxo-octa-2,4-dienoate + H2O <=> H+ + 2-Oxopent-4-enoate + Propionate  (cytosol)
   Genes: SA64_RS21025 or WP_001098923.1

6. Cyclohexylamine:oxygen oxidoreductase (deaminating) (CHAOR)
   Cyclohexylamine + H2O + O2 => Cyclohexanone + Hydrogen peroxide + Ammonium  (cytosol)
   Genes: WP_000989185.1 or SA64_RS16345

7. cyclohexane-1,2-dione acylhydrolase (decyclizing) (CHDAH)
   6-Oxohexanoate + H+ <=> Cyclohexan-1,2-dione + H2O  (cytosol)
   Genes: SA64_RS20245

8. Cyanohydrin benzaldehyde-lyase (CHNZALDL)
   Cyanohydrin <=> hydrogen cyanide + Ketone  (cytosol)
   Genes: WP_001186148.1

9. cis-2-Chloro-4-carboxymethylenebut-2-en-1,4-olide cis-trans-isomerase (CLCMBCT)
   cis-2-Chlorodienelactone <=> trans-2-Chlorodienelactone  (cytosol)
   Genes: SA64_RS20250

10. cis-3-Chloro-2-propene-1-ol:NAD+ oxidoreductase (CLPOR)
   cis-3-Chloro-2-propene-1-ol + NAD+ <=> cis-3-Chloroallyl aldehyde + H+ + NADH  (cytosol)
   Genes: SA64_RS26830 or SA64_RS16905 or SA64_RS23470 or WP_000864936.1 or WP_000152567.1

11. Cephalosporin-C acetylhdrolase (CSPRNAH)
   Cephalosporin C + H2O <=> Acetate + Deacetylcephalosporin C + H+  (cytosol)
   Genes: WP_000213959.1

12. 2,2-Dialkylglycine carboxylyase(amino-transferring) (DAGCL)
   2,2-Dialkylglycine + 2 H+ + Pyruvate <=> L-alanine + CO2 + Dialkyl ketone  (cytosol)
   Genes: WP_000780210.1

13. Malonyl-CoA:3,4-dichloroaniline N-malonyltransferase (DCAMT)
   3,4-Dichloroaniline + Malonyl-CoA <=> N-(3,4-Dichlorophenyl)-malonamate + CoA  (cytosol)
   Genes: WP_000200329.1 or SA64_RS23395

14. Dichloromethane chloride-lyase (chloride-hydrolysing) (DCMTHCL)
   Dichloromethane + H2O <=> 2 Hydrochloric Acid + formaldehyde  (cytosol)
   Genes: SA64_RS24910 or WP_000281716.1 or SA64_RS26160

15. formaldehyde:NAD+ oxidoreductase (mycothiol-formylating) (FALDOR)
   formaldehyde + Mycothiol + NAD+ <=> H+ + NADH + S-Formylmycothiol  (cytosol)
   Genes: WP_001289141.1 or WP_000799940.1 or SA64_RS14645

16. 5,6-dihydro-5-fluorouracil amidohydrolase (DHFUAH)
   5,6-Dihydro-5-fluorouracil + H2O <=> alpha-Fluoro-beta-ureidopropionic acid + H+  (cytosol)
   Genes: SA64_RS25595

17. 5-deoxy-5-fluorocytidine aminohydrolase (DOFCAH)
   5-Deoxy-5-fluorocytidine + H2O + H+ <=> 5-Deoxy-5-fluorouridine + Ammonium  (cytosol)
   Genes: SA64_RS11130

18. N-Formimino-L-aspartate iminohydrolase (FASPIH)
   H2O + N-Formimino-L-aspartate <=> N-Formyl-L-aspartate + Ammonium  (cytosol)
   Genes: SA64_RS11055

19. ATP:5-fluorodeoxyuridine 5-phosphotransferase (FDOUPT)
   5-Fluorodeoxyuridine + ATP <=> 5-Fluorodeoxyuridine monophosphate + ADP  (cytosol)
   Genes: WP_001173663.1

20. fluoroacetaldehyde:L-threonine aldehydetransferase (FLAALDAT)
   Fluoroacetaldehyde + L-threonine <=> 4-Fluoro-L-threonine + Acetaldehyde  (cytosol)
   Genes: WP_000588965.1

21. ATP:5-fluorouridine 5-phosphotransferase (FUDNPT)
   5-Fluorouridine + ATP <=> 5-Fluorouridine monophosphate + ADP  (cytosol)
   Genes: WP_000806795.1 or SA64_RS08130

22. 5-fluorouridine monophosphate:diphosphate phospho-alpha-D-ribosyl-transferase (FUMNPRT)
   5-Fluorouracil + H+ + 5-Phospho-alpha-D-ribose 1-diphosphate <=> 5-Fluorouridine monophosphate + Diphosphate  (cytosol)
   Genes: SA64_RS09390 or WP_000334205.1

23. ATP:guanidinoethyyl-methyl-phosphate phosphotransferase (GEMPPT)
   ATP + Guanidinoethyl methyl phosphate <=> ADP + H+ + N-Phosphoguanidinoethyl methyl phosphate  (cytosol)
   Genes: SA64_RS15925 or WP_000529555.1

24. Trichloroethanol:NAD+ Oxidoreductase (HMR_7038), EC 1.1.1.1
   Chloral Hydrate + H+ + NADH => Trichloroethanol + H2O + NAD+  (cytosol)
   Genes: WP_000864936.1 or WP_000152567.1 or SA64_RS23470 or SA64_RS16905 or SA64_RS26830

25. 4-Hydroxymethylsalicylaldehyde: NAD+ Oxidoreductase (HMSALDOR)
   2-Hydroxy-4-hydroxymethyl-benzaldehyde + H2O + NAD+ <=> 4-Hydroxymethylsalicylate + 2 H+ + NADH  (cytosol)
   Genes: WP_001289141.1 or WP_000799940.1 or SA64_RS14645

26. 1-Hydroxy-2-naphthaldehyde: NAD+ Oxidoreductase (HNALDOR)
   1-Hydroxy-2-naphthaldehyde + H2O + NAD+ <=> 1-Hydroxy-2-naphthoate + 2 H+ + NADH  (cytosol)
   Genes: WP_001289141.1 or WP_000799940.1 or SA64_RS14645

27. 2-hydroxy-6-oxocyclohexane-1-carbonyl-CoA hydrolase (decyclizing) (HOCHCCOAH)
   6-Oxo-2-hydroxycyclohexane-1-carboxyl-CoA + H2O <=> 3-Hydroxypimelyl-CoA + H+  (cytosol)
   Genes: SA64_RS20160 or WP_000425488.1

28. 6-oxocyclohex-1-ene-1-carbonyl-CoA hydrolase (decyclizing) (OCHCCOAH)
   6-Ketoxycyclohex-1-ene-1-carboxyl-CoA + 2 H2O <=> 3-Hydroxypimelyl-CoA + H+  (cytosol)
   Genes: WP_001098923.1 or SA64_RS21025

29. 4-hydroxy-5-phenyltetrahydro-1,3-oxazin-2-one:NAD+ oxidoreductase (HPTHOOR)
   4-Hydroxy-5-phenyltetrahydro-1,3-oxazin-2-one + NAD+ <=> 5-Phenyl-1,3-oxazinane-2,4-dione + H+ + NADH  (cytosol)
   Genes: WP_000152567.1 or WP_000864936.1 or SA64_RS16905 or SA64_RS23470 or SA64_RS26830

30. 3-Isopropylbut-3-enoyl-CoA thioesterase (IPBET)
   3-Isopropylbut-3-enoyl-CoA + H2O <=> 3-Isopropylbut-3-enoic acid + CoA + 2 H+  (cytosol)
   Genes: SA64_RS20160 or WP_000425488.1

31. 4-Isopropenyl-2-oxy-cyclohexanecarboxyl-CoA Hydrolase (IPOCHCCOAH)
   4-Isopropenyl-2-ketocyclohexane-1-carboxyl-CoA + H2O <=> 3-Isopropenylpimelyl-CoA + H+  (cytosol)
   Genes: WP_001098923.1 or SA64_RS21025

32. 2-Ketocyclohexane-1-carboxyl-CoA Hydrolase (KCHCCOAH)
   2-Oxocyclohexane-1-carbonyl-CoA + H2O <=> 2 H+ + Pimeloyl-CoA  (cytosol)
   Genes: SA64_RS20160 or WP_000425488.1

33. ATP:5-methyldeoxycytidine-5-phosphate phosphotransferase (MDOCPPT)
   ATP + Deoxy-5-methylcytidylate <=> 5-Methyldeoxycytidine diphosphate + ADP  (cytosol)
   Genes: WP_000224567.1

34. 3-Methylsalicylaldehyde: NAD+ Oxidoreductase (MSALDOR)
   H2O + 2-Hydroxy-3-methylbenzaldehyde + NAD+ <=> 3-Methylsalicylate + 2 H+ + NADH  (cytosol)
   Genes: WP_001289141.1 or WP_000799940.1 or SA64_RS14645

35. 1-Naphthaldehyde: NAD+ Oxidoreductase (NPTHALDOR)
   1-Naphthaldehyde + H2O + NAD+ <=> alpha-Naphthoic acid + 2 H+ + NADH  (cytosol)
   Genes: WP_001289141.1 or WP_000799940.1 or SA64_RS14645

36. 2-Naphthaldehyde: NAD+ Oxidoreductase (NPTHLTOR)
   2-Naphthaldehyde + H2O + NAD+ <=> beta-Naphthoic acid + 2 H+ + NADH  (cytosol)
   Genes: WP_000799940.1 or WP_001289141.1 or SA64_RS14645

37. 6-Oxo-2-hydroxy-7-(4-chlorophenyl)-3,8,8-trichloroocta-2E,4E,7E-trienoate hydrolase (OHTCOTH)
   6-Oxo-2-hydroxy-7-(4-chlorophenyl)-3,8,8-trichloroocta-2E,4E,7E- trienoate + H2O <=> 2-(4-Chlorophenyl)-3,3-dichloropropenoate + H+ + 2-Hydroxy-3-chloropenta-2,4-dienoate  (cytosol)
   Genes: SA64_RS21025 or WP_001098923.1

38. Penicillin hydrolase (PCNH)
   H2O + Penicillin <=> H+ + Penicilloic acid  (cytosol)
   Genes: SA64_RS25595

39. Penicillin G Hydrolase (PNCLNH)
   H2O + Penicillin G => Benzylpenicilloic acid + H+  (cytosol)
   Genes: SA64_RS25595

40. Paraoxon Hydrolase (POXNH)
   H2O + Paraoxon <=> 4-nitrophenolate + Diethylphosphoric acid + H+  (cytosol)
   Genes: WP_001079739.1 or SA64_RS10595

41. Parathion Hydrolase (PTHNH)
   H2O + Parathion <=> 4-nitrophenolate + Diethylthiophosphoric acid + H+  (cytosol)
   Genes: SA64_RS10595 or WP_001079739.1

42. 2-phenyl-1,3-propanediol monocarbamate:NAD+ oxidoreductase (PPDMCOR)
   2-Phenyl-1,3-propanediol monocarbamate + NAD+ <=> 3-Carbamoyl-2-phenylpropionaldehyde + H+ + NADH  (cytosol)
   Genes: WP_000152567.1 or WP_000864936.1 or SA64_RS26830 or SA64_RS16905 or SA64_RS23470

43. trans-3-Chloro-2-propene-1-ol:NAD+ oxidoreductase (TCLPOR)
   NAD+ + trans-3-Chloro-2-propene-1-ol <=> H+ + NADH + trans-3-Chloroallyl aldehyde  (cytosol)
   Genes: WP_000864936.1 or WP_000152567.1 or SA64_RS23470 or SA64_RS16905 or SA64_RS26830

44. 6-thioinosine 5-monophosphate:NAD+ oxidoreductase (TIMNPOR)
   6-Thioinosine 5-monophosphate + H2O + NAD+ <=> 6-Thioxanthine 5-monophosphate + H+ + NADH  (cytosol)
   Genes: WP_000944174.1

45. ATP:viomycin O-phosphotransferase (VMCNPT)
   ATP + Viomycin <=> ADP + H+ + O-Phosphoviomycin  (cytosol)
   Genes: SA64_RS21975 or WP_000002900.1